# Metabolic pathways - Arthrobacter sp. FB24 (part 2 of 8)
KEGG pathway art01100
Organism: Arthrobacter sp. FB24 (Prokaryotes > Bacteria > Actinomycetota > Arthrobacter)
The steps and any description are KEGG's general ones. This genome's genes are matched to them by orthology.

## UDP-MurNAc biosynthesis, Fru-6P => UDP-MurNAc (module M00995, complete in this genome)
2) D-Glucosamine 6-phosphate <=> alpha-D-Glucosamine 1-phosphate. alpha-D-Glucosamine 1-phosphate <=> D-Glucosamine 6-phosphate (R02060, EC 5.4.2.10). Catalysed by phosphoglucosamine mutase: Arth_2916.
3) alpha-D-Glucosamine 1-phosphate <=> N-Acetyl-alpha-D-glucosamine 1-phosphate. Acetyl-CoA + alpha-D-Glucosamine 1-phosphate <=> CoA + N-Acetyl-alpha-D-glucosamine 1-phosphate (R05332, EC 2.3.1.157). Catalysed by bifunctional UDP-N-acetylglucosamine pyrophosphorylase / glucosamine-1-phosphate N-acetyltransferase: Arth_1217.
4) N-Acetyl-alpha-D-glucosamine 1-phosphate <=> UDP-N-acetyl-alpha-D-glucosamine. UTP + N-Acetyl-alpha-D-glucosamine 1-phosphate <=> Diphosphate + UDP-N-acetyl-alpha-D-glucosamine (R00416, EC 2.7.7.23). Catalysed by bifunctional UDP-N-acetylglucosamine pyrophosphorylase / glucosamine-1-phosphate N-acetyltransferase: Arth_1217.
5) UDP-N-acetyl-alpha-D-glucosamine <=> UDP-N-acetyl-3-(1-carboxyvinyl)-D-glucosamine. Phosphoenolpyruvate + UDP-N-acetyl-alpha-D-glucosamine <=> UDP-N-acetyl-3-(1-carboxyvinyl)-D-glucosamine + Orthophosphate (R00660, EC 2.5.1.7). Catalysed by UDP-N-acetylglucosamine 1-carboxyvinyltransferase: Arth_2517, Arth_3863.
6) UDP-N-acetyl-3-(1-carboxyvinyl)-D-glucosamine <=> UDP-N-acetylmuramate. UDP-N-acetylmuramate + NAD+ <=> UDP-N-acetyl-3-(1-carboxyvinyl)-D-glucosamine + NADH + H+ (R03191, EC 1.3.1.98). Catalysed by UDP-N-acetylmuramate dehydrogenase: Arth_3024. Alternatively: UDP-N-acetylmuramate + NADP+ <=> UDP-N-acetyl-3-(1-carboxyvinyl)-D-glucosamine + NADPH + H+ (R03192, EC 1.3.1.98). Catalysed by UDP-N-acetylmuramate dehydrogenase: Arth_3024.

## Methylcitrate cycle (module M00982, complete in this genome)
1) Oxaloacetate + Propanoyl-CoA <=> 2-Methylcitrate. 2-Methylcitrate + CoA <=> Propanoyl-CoA + Oxaloacetate + H2O (R00931, EC 2.3.3.5). Catalysed by 2-methylcitrate synthase: Arth_1523.
2) 2-Methylcitrate <=> 2-Methyl-trans-aconitate. Reaction R11263. No gene is listed for this step.
3) 2-Methyl-trans-aconitate <=> (Z)-But-2-ene-1,2,3-tricarboxylate. Reaction R11264. No gene is listed for this step.
  Alternative to steps 2-3: 2-Methylcitrate <=> (Z)-But-2-ene-1,2,3-tricarboxylate. 2-Methylcitrate <=> (Z)-But-2-ene-1,2,3-tricarboxylate + H2O (R04424, EC 4.2.1.79). Catalysed by 2-methylcitrate dehydratase: Arth_1525.
4) (Z)-But-2-ene-1,2,3-tricarboxylate <=> (2S,3R)-3-Hydroxybutane-1,2,3-tricarboxylate. (2S,3R)-3-Hydroxybutane-1,2,3-tricarboxylate <=> (Z)-But-2-ene-1,2,3-tricarboxylate + H2O (R04425, EC 4.2.1.99). Catalysed by aconitate hydratase A / 2-methylisocitrate dehydratase: Arth_1644.
5) (2S,3R)-3-Hydroxybutane-1,2,3-tricarboxylate <=> Succinate. (2S,3R)-3-Hydroxybutane-1,2,3-tricarboxylate <=> Pyruvate + Succinate (R00409, EC 4.1.3.30). Catalysed by isocitrate/methylisocitrate lyase: Arth_0583; methylisocitrate lyase: Arth_1524.
6) Succinate <=> Fumarate. Reaction R02164 (Arth_1129, Arth_1128, Arth_1131, Arth_1130), as in step 8 of module M00009.
7) Fumarate <=> (S)-Malate. Reaction R01082 (Arth_1181), as in step 9 of module M00009.
8) (S)-Malate <=> Oxaloacetate. Reaction R00361 (Arth_2549, Arth_4255), as in step 10 of module M00009.

## Threonine biosynthesis, aspartate => homoserine => threonine (module M00018, complete in this genome)
1) L-Aspartate <=> 4-Phospho-L-aspartate. Reaction R00480 (Arth_0552), as in step 1 of module M00016.
2) 4-Phospho-L-aspartate <=> L-Aspartate 4-semialdehyde. Reaction R02291 (Arth_3021), as in step 2 of module M00016.
3) L-Aspartate 4-semialdehyde <=> L-Homoserine. L-Homoserine + NAD+ <=> L-Aspartate 4-semialdehyde + NADH + H+ (R01773, EC 1.1.1.3). Catalysed by homoserine dehydrogenase: Arth_2623, Arth_3560. Alternatively: L-Homoserine + NADP+ <=> L-Aspartate 4-semialdehyde + NADPH + H+ (R01775, EC 1.1.1.3). Catalysed by homoserine dehydrogenase: Arth_2623, Arth_3560.
4) L-Homoserine <=> O-Phospho-L-homoserine. ATP + L-Homoserine <=> ADP + O-Phospho-L-homoserine (R01771, EC 2.7.1.39). Catalysed by homoserine kinase: Arth_2621.
5) O-Phospho-L-homoserine <=> L-Threonine. O-Phospho-L-homoserine + H2O <=> L-Threonine + Orthophosphate (R01466, EC 4.2.3.1). Catalysed by threonine synthase: Arth_2622.

## Pyrimidine deoxyribonucleotide biosynthesis, UDP => dTTP (module M00938, complete in this genome)
1) UDP <=> dUDP. Reaction R02018 (Arth_2356, Arth_2355), as in step 7 of module M00053.
2) dUDP <=> dUTP. Reaction R02331 (Arth_2395), as in step 8 of module M00053.
3) dUTP <=> dUMP. dUTP + H2O <=> dUMP + Diphosphate (R02100, EC 3.6.1.23). Catalysed by dUTP diphosphatase: Arth_1636.
4) dUMP <=> dTMP. dUMP + 5,10-Methylenetetrahydrofolate <=> Dihydrofolate + dTMP (R02101, EC 2.1.1.45). Catalysed by thymidylate synthase: Arth_3018.
5) dTMP <=> dTDP. ATP + dTMP <=> ADP + dTDP (R02094, EC 2.7.4.9). Catalysed by dTMP kinase: Arth_0056, Arth_0717.
6) dTDP <=> dTTP. ATP + dTDP <=> ADP + dTTP (R02093, EC 2.7.4.6). Catalysed by nucleoside-diphosphate kinase: Arth_2395.

## Betaine degradation, bacteria, betaine => pyruvate (module M00975, complete in this genome)
1) Betaine <=> N,N-Dimethylglycine. Betaine + NADH + H+ + Oxygen <=> N,N-Dimethylglycine + NAD+ + Formaldehyde + H2O (R13016, EC 1.14.13.251). Catalysed by glycine betaine monooxygenase A: Arth_3714; glycine betaine monooxygenase B: Arth_3715.
2) N,N-Dimethylglycine <=> Sarcosine. N,N-Dimethylglycine + Tetrahydrofolate + Oxygen <=> Sarcosine + 5,10-Methylenetetrahydrofolate + Hydrogen peroxide (R01564, EC 1.5.3.10). Catalysed by dimethylglycine oxidase: Arth_3718.
3) Sarcosine <=> Glycine. Sarcosine + H2O + Oxygen <=> Glycine + Formaldehyde + Hydrogen peroxide (R00610, EC 1.5.3.1). Catalysed by sarcosine oxidase: Arth_0077; sarcosine oxidase, subunit alpha: Arth_3702; sarcosine oxidase, subunit beta: Arth_3704; sarcosine oxidase, subunit delta: Arth_3703; sarcosine oxidase, subunit gamma: Arth_3701. Alternatively: Sarcosine + Tetrahydrofolate + Oxygen <=> Glycine + 5,10-Methylenetetrahydrofolate + Hydrogen peroxide (R12967, EC 1.5.3.24). Catalysed by sarcosine oxidase, subunit alpha: Arth_3702; sarcosine oxidase, subunit beta: Arth_3704; sarcosine oxidase, subunit delta: Arth_3703; sarcosine oxidase, subunit gamma: Arth_3701.
4) Glycine <=> L-Serine. 5,10-Methylenetetrahydrofolate + Glycine + H2O <=> Tetrahydrofolate + L-Serine (R00945, EC 2.1.2.1). Catalysed by glycine hydroxymethyltransferase: Arth_0767, Arth_1115, Arth_3705.
5) L-Serine <=> Pyruvate. L-Serine <=> Pyruvate + Ammonia (R00220, EC 4.3.1.17, 4.3.1.19). Catalysed by L-serine dehydratase: Arth_0061, Arth_0768, Arth_3700; threonine dehydratase: Arth_1165, Arth_3496.

## Ornithine biosynthesis, glutamate => ornithine (module M00028, complete in this genome)
1) L-Glutamate <=> N-Acetyl-L-glutamate. Acetyl-CoA + L-Glutamate <=> CoA + N-Acetyl-L-glutamate (R00259, EC 2.3.1.1). Catalysed by amino-acid N-acetyltransferase: Arth_0170; glutamate N-acetyltransferase / amino-acid N-acetyltransferase: Arth_1497; N-acetylglutamate synthase: Arth_2290.
2) N-Acetyl-L-glutamate <=> N-Acetyl-L-glutamate 5-phosphate. ATP + N-Acetyl-L-glutamate <=> ADP + N-Acetyl-L-glutamate 5-phosphate (R02649, EC 2.7.2.8). Catalysed by acetylglutamate kinase: Arth_1498.
3) N-Acetyl-L-glutamate 5-phosphate <=> N-Acetyl-L-glutamate 5-semialdehyde. N-Acetyl-L-glutamate 5-semialdehyde + Orthophosphate + NADP+ <=> N-Acetyl-L-glutamate 5-phosphate + NADPH + H+ (R03443, EC 1.2.1.38). Catalysed by N-acetyl-gamma-glutamyl-phosphate reductase: Arth_1496.
4) N-Acetyl-L-glutamate 5-semialdehyde <=> N-Acetylornithine. N-Acetylornithine + 2-Oxoglutarate <=> N-Acetyl-L-glutamate 5-semialdehyde + L-Glutamate (R02283, EC 2.6.1.11). Catalysed by acetylornithine/N-succinyldiaminopimelate aminotransferase: Arth_1499.
5) N-Acetylornithine <=> L-Ornithine. N-Acetylornithine + L-Glutamate <=> L-Ornithine + N-Acetyl-L-glutamate (R02282, EC 2.3.1.35). Catalysed by glutamate N-acetyltransferase / amino-acid N-acetyltransferase: Arth_1497.

## Guanine ribonucleotide biosynthesis, IMP => GDP,GTP (module M00050, complete in this genome)
1) IMP <=> Xanthosine 5'-phosphate. IMP + NAD+ + H2O <=> Xanthosine 5'-phosphate + NADH + H+ (R01130, EC 1.1.1.205). Catalysed by IMP dehydrogenase: Arth_2874, Arth_2879.
2) Xanthosine 5'-phosphate <=> GMP. ATP + Xanthosine 5'-phosphate + Ammonia <=> AMP + Diphosphate + GMP (R01230, EC 6.3.5.2). Catalysed by GMP synthase (glutamine-hydrolysing): Arth_1270, Arth_2869. Alternatively: ATP + Xanthosine 5'-phosphate + L-Glutamine + H2O <=> AMP + Diphosphate + GMP + L-Glutamate (R01231, EC 6.3.5.2). Catalysed by GMP synthase (glutamine-hydrolysing): Arth_1270, Arth_2869.
3) GMP <=> GDP. ATP + GMP <=> ADP + GDP (R00332, EC 2.7.4.8). Catalysed by guanylate kinase: Arth_2259.
4) GDP <=> GTP. ATP + GDP <=> ADP + GTP (R00330, EC 2.7.4.6). Catalysed by nucleoside-diphosphate kinase: Arth_2395.

## Pyrimidine ribonucleotide biosynthesis, UMP => UDP/UTP,CDP/CTP (module M00052, complete in this genome)
1) UMP <=> UDP. ATP + UMP <=> ADP + UDP (R00158, EC 2.7.4.22). Catalysed by uridylate kinase: Arth_1369.
2) UDP <=> UTP. ATP + UDP <=> ADP + UTP (R00156, EC 2.7.4.6). Catalysed by nucleoside-diphosphate kinase: Arth_2395.
3) UTP <=> CTP. ATP + UTP + Ammonia <=> ADP + Orthophosphate + CTP (R00571, EC 6.3.4.2). Catalysed by CTP synthase: Arth_1519. Alternatively: ATP + UTP + L-Glutamine + H2O <=> ADP + Orthophosphate + CTP + L-Glutamate (R00573, EC 6.3.4.2). Catalysed by CTP synthase: Arth_1519.
4) CTP <=> CDP. ATP + CDP <=> ADP + CTP (R00570, EC 2.7.4.6). Catalysed by nucleoside-diphosphate kinase: Arth_2395.

## Glucuronate degradation, glucuronate => pyruvate + glyceraldehyde-3P (module M00061, complete in this genome)
1) D-Glucuronate <=> D-Fructuronate (R01482, EC 5.3.1.12). Catalysed by glucuronate isomerase: Arth_0502.
2) D-Fructuronate <=> D-Mannonate. D-Mannonate + NAD+ <=> D-Fructuronate + NADH + H+ (R02454, EC 1.1.1.57). Catalysed by fructuronate reductase: Arth_0503.
3) D-Mannonate <=> 2-Dehydro-3-deoxy-D-gluconate. D-Mannonate <=> 2-Dehydro-3-deoxy-D-gluconate + H2O (R05606, EC 4.2.1.8). Catalysed by mannonate dehydratase: Arth_0504.
4) 2-Dehydro-3-deoxy-D-gluconate <=> 2-Dehydro-3-deoxy-6-phospho-D-gluconate. ATP + 2-Dehydro-3-deoxy-D-gluconate <=> ADP + 2-Dehydro-3-deoxy-6-phospho-D-gluconate (R01541, EC 2.7.1.45). Catalysed by 2-dehydro-3-deoxygluconokinase: Arth_1865.
5) 2-Dehydro-3-deoxy-6-phospho-D-gluconate <=> Pyruvate + D-Glyceraldehyde 3-phosphate. 2-Dehydro-3-deoxy-6-phospho-D-gluconate <=> D-Glyceraldehyde 3-phosphate + Pyruvate (R05605, EC 4.1.2.14). Catalysed by 2-dehydro-3-deoxyphosphogluconate aldolase / (4S)-4-hydroxy-2-oxoglutarate aldolase: Arth_1807, Arth_1866.

## NAD biosynthesis, aspartate => quinolinate => NAD (module M00115, complete in this genome)
1) L-Aspartate <=> Iminoaspartate. L-Aspartate + Oxygen <=> Iminoaspartate + Hydrogen peroxide (R00481, EC 1.4.3.16). Catalysed by L-aspartate oxidase: Arth_2559.
2) Iminoaspartate <=> Quinolinate. Quinolinate + 2 H2O + Orthophosphate <=> Iminoaspartate + Glycerone phosphate (R04292, EC 2.5.1.72). Catalysed by quinolinate synthase: Arth_2560.
3) Quinolinate <=> Nicotinate D-ribonucleotide. Nicotinate D-ribonucleotide + Diphosphate + CO2 <=> Quinolinate + 5-Phospho-alpha-D-ribose 1-diphosphate (R03348, EC 2.4.2.19). Catalysed by nicotinate-nucleotide pyrophosphorylase (carboxylating): Arth_2558.
4) Nicotinate D-ribonucleotide <=> Deamino-NAD+. ATP + Nicotinate D-ribonucleotide <=> Diphosphate + Deamino-NAD+ (R03005, EC 2.7.7.1, 2.7.7.18). Catalysed by nicotinate-nucleotide adenylyltransferase: Arth_2385; HTH-type transcriptional regulator, transcriptional repressor of NAD biosynthesis genes: Arth_0694.
5) Deamino-NAD+ <=> NAD+. ATP + Deamino-NAD+ + Ammonia <=> AMP + Diphosphate + NAD+ (R00189, EC 6.3.1.5). Catalysed by NAD+ synthase: Arth_0494.

## Pantothenate biosynthesis, valine/L-aspartate => pantothenate (module M00119, complete in this genome)
1) L-Valine <=> 3-Methyl-2-oxobutanoic acid. Reaction R01214 (Arth_2529), as in step 5 of module M00019.
2) 3-Methyl-2-oxobutanoic acid <=> 2-Dehydropantoate. 5,10-Methylenetetrahydrofolate + 3-Methyl-2-oxobutanoic acid + H2O <=> Tetrahydrofolate + 2-Dehydropantoate (R01226, EC 2.1.2.11). Catalysed by 3-methyl-2-oxobutanoate hydroxymethyltransferase: Arth_1591.
3) 2-Dehydropantoate <=> (R)-Pantoate. (R)-Pantoate + NADP+ <=> 2-Dehydropantoate + NADPH + H+ (R02472, EC 1.1.1.169). Catalysed by 2-dehydropantoate 2-reductase: Arth_1893.
4) New starting compound: L-Aspartate <=> beta-Alanine. L-Aspartate <=> beta-Alanine + CO2 (R00489, EC 4.1.1.11). Catalysed by aspartate 1-decarboxylase: Arth_3887.
5) (R)-Pantoate + beta-Alanine <=> Pantothenate. ATP + (R)-Pantoate + beta-Alanine <=> AMP + Diphosphate + Pantothenate (R02473, EC 6.3.2.1). Catalysed by pantoate--beta-alanine ligase: Arth_0160.

## Coenzyme A biosynthesis, pantothenate => CoA (module M00120, complete in this genome)
1) Pantothenate <=> D-4'-Phosphopantothenate. ATP + Pantothenate <=> ADP + D-4'-Phosphopantothenate (R03018, EC 2.7.1.33). Catalysed by type I pantothenate kinase: Arth_2913.
2) D-4'-Phosphopantothenate <=> (R)-4'-Phosphopantothenoyl-L-cysteine. CTP + D-4'-Phosphopantothenate + L-Cysteine <=> CMP + Diphosphate + (R)-4'-Phosphopantothenoyl-L-cysteine (R04231, EC 6.3.2.5). Catalysed by phosphopantothenoylcysteine decarboxylase / phosphopantothenate---cysteine ligase: Arth_2257.
3) (R)-4'-Phosphopantothenoyl-L-cysteine <=> Pantetheine 4'-phosphate. (R)-4'-Phosphopantothenoyl-L-cysteine <=> Pantetheine 4'-phosphate + CO2 (R03269, EC 4.1.1.36). Catalysed by phosphopantothenoylcysteine decarboxylase / phosphopantothenate---cysteine ligase: Arth_2257.
4) Pantetheine 4'-phosphate <=> Dephospho-CoA. ATP + Pantetheine 4'-phosphate <=> Diphosphate + Dephospho-CoA (R03035, EC 2.7.7.3). Catalysed by pantetheine-phosphate adenylyltransferase: Arth_2504.
5) Dephospho-CoA <=> CoA. ATP + Dephospho-CoA <=> ADP + CoA (R00130, EC 2.7.1.24). Catalysed by dephospho-CoA kinase: Arth_2069.

## Betaine biosynthesis, choline => betaine (module M00555, complete in this genome)
1) Choline <=> Betaine aldehyde. Choline + Acceptor <=> Betaine aldehyde + Reduced acceptor (R01025, EC 1.1.99.1). Catalysed by choline dehydrogenase: Arth_3726. Alternatively: Choline + Oxygen <=> Betaine aldehyde + Hydrogen peroxide (R01022, EC 1.1.3.17). Catalysed by choline oxidase: Arth_3743.
2) Betaine aldehyde <=> Betaine. Betaine aldehyde + NAD+ + H2O <=> Betaine + NADH + 2 H+ (R02565, EC 1.2.1.8). Catalysed by betaine-aldehyde dehydrogenase: Arth_3095, Arth_3725, Arth_3744. Alternatively: Betaine aldehyde + NADP+ + H2O <=> Betaine + NADPH + 2 H+ (R02566, EC 1.2.1.8). Catalysed by betaine-aldehyde dehydrogenase: Arth_3095, Arth_3725, Arth_3744. Alternatively: Betaine aldehyde + Oxygen + H2O <=> Betaine + Hydrogen peroxide (R08211, EC 1.1.3.17). Catalysed by choline oxidase: Arth_3743.

## Deferoxamine biosynthesis, lysine => deferoxamine E/B (module M01053, complete in this genome)
1) L-Lysine <=> Cadaverine. L-Lysine <=> Cadaverine + CO2 (R00462, EC 4.1.1.18). Catalysed by lysine decarboxylase: Arth_0285.
2) Cadaverine <=> N-Hydroxycadaverine. Cadaverine + FADH2 + Oxygen <=> N-Hydroxycadaverine + FAD + H2O (R13598, EC 1.14.13.-). Catalysed by putrescine/cadaverine/1,3-diaminopropane N-hydroxylase: Arth_0286.
3) N-Hydroxycadaverine <=> N1-Hydroxy-N1-succinylcadaverine. N-Hydroxycadaverine + Succinyl-CoA <=> N1-Hydroxy-N1-succinylcadaverine + CoA (R13599, EC 2.3.1.-). Catalysed by hydroxycadaverine acyltransferase: Arth_0287.
4) N1-Hydroxy-N1-succinylcadaverine <=> Desferrioxamine G1. 3 N1-Hydroxy-N1-succinylcadaverine + ATP <=> Desferrioxamine G1 + Diphosphate + AMP + H2O (R13601, EC 6.3.2.-). Catalysed by desferrioxamine E synthetase: Arth_0288.
5) Desferrioxamine G1 <=> Desferrioxamine E. Desferrioxamine G1 + ATP <=> Desferrioxamine E + Diphosphate + AMP (R13602, EC 2.3.1.-). Catalysed by desferrioxamine E synthetase: Arth_0288.
6) From the product of step 2: N-Hydroxycadaverine <=> N-Hydroxy-N-acetylcadaverine. N-Hydroxycadaverine + Acetyl-CoA <=> N-Hydroxy-N-acetylcadaverine + CoA (R13600). Catalysed by hydroxycadaverine acyltransferase: Arth_0287.
7) N-Hydroxy-N-acetylcadaverine + N1-Hydroxy-N1-succinylcadaverine <=> Deferoxamine. Reaction R13603. No gene is listed for this step.

## Adenine ribonucleotide biosynthesis, IMP => ADP,ATP (module M00049, complete in this genome)
1) IMP <=> N6-(1,2-Dicarboxyethyl)-AMP. GTP + IMP + L-Aspartate <=> GDP + Orthophosphate + N6-(1,2-Dicarboxyethyl)-AMP (R01135, EC 6.3.4.4). Catalysed by adenylosuccinate synthase: Arth_0522.
2) N6-(1,2-Dicarboxyethyl)-AMP <=> AMP. N6-(1,2-Dicarboxyethyl)-AMP <=> Fumarate + AMP (R01083, EC 4.3.2.2). Catalysed by adenylosuccinate lyase: Arth_4033.
3) AMP <=> ADP. ATP + AMP <=> 2 ADP (R00127, EC 2.7.4.3). Catalysed by adenylate kinase: Arth_0631, Arth_1992, Arth_2955.
4) ADP <=> ATP. ATP + NDP <=> ADP + Nucleoside triphosphate (R00331, EC 2.7.4.6). Catalysed by nucleoside-diphosphate kinase: Arth_2395.

## C1-unit interconversion, prokaryotes (module M00140, complete in this genome)
1) Tetrahydrofolate <=> 5,10-Methylenetetrahydrofolate. Reaction R00945 (Arth_0767, Arth_1115, Arth_3705), as in step 4 of module M00975.
2) 5,10-Methylenetetrahydrofolate <=> 5,10-Methenyltetrahydrofolate. 5,10-Methylenetetrahydrofolate + NADP+ <=> 5,10-Methenyltetrahydrofolate + NADPH (R01220, EC 1.5.1.5). Catalysed by methylenetetrahydrofolate dehydrogenase (NADP+) / methenyltetrahydrofolate cyclohydrolase: Arth_1116.
3) 5,10-Methenyltetrahydrofolate <=> 10-Formyltetrahydrofolate. 5,10-Methenyltetrahydrofolate + H2O <=> 10-Formyltetrahydrofolate + H+ (R01655, EC 3.5.4.9). Catalysed by methylenetetrahydrofolate dehydrogenase (NADP+) / methenyltetrahydrofolate cyclohydrolase: Arth_1116.
4) 10-Formyltetrahydrofolate <=> Tetrahydrofolate. Tetrahydrofolate + Formate + ATP <=> ADP + Orthophosphate + 10-Formyltetrahydrofolate (R00943, EC 6.3.4.3). Catalysed by formate--tetrahydrofolate ligase: Arth_2901.

## Formaldehyde assimilation, ribulose monophosphate pathway (module M00345, complete in this genome)
1) D-Ribulose 5-phosphate + Formaldehyde <=> D-arabino-Hex-3-ulose 6-phosphate (R05338, EC 4.1.2.43). Catalysed by 3-hexulose-6-phosphate synthase: Arth_3708.
2) D-arabino-Hex-3-ulose 6-phosphate <=> D-Fructose 6-phosphate (R05339, EC 5.3.1.27). Catalysed by 6-phospho-3-hexuloisomerase: Arth_3709.
3) D-Fructose 6-phosphate <=> D-Fructose 1,6-bisphosphate. Reaction R00756 (Arth_0237, Arth_3003), as in step 3 of module M00001.
4) D-Fructose 1,6-bisphosphate <=> D-Glyceraldehyde 3-phosphate. Reaction R01068 (Arth_0518, Arth_1712), as in step 4 of module M00001.

## Histidine degradation, histidine => N-formiminoglutamate => glutamate (module M00045, complete in this genome)
1) L-Histidine <=> Urocanate. L-Histidine <=> Urocanate + Ammonia (R01168, EC 4.3.1.3). Catalysed by histidine ammonia-lyase: Arth_0375, Arth_3856.
2) Urocanate <=> 4-Imidazolone-5-propanoate. 4-Imidazolone-5-propanoate <=> Urocanate + H2O (R02914, EC 4.2.1.49). Catalysed by urocanate hydratase: Arth_0374.
3) 4-Imidazolone-5-propanoate <=> N-Formimino-L-glutamate. 4-Imidazolone-5-propanoate + H2O <=> N-Formimino-L-glutamate (R02288, EC 3.5.2.7). Catalysed by imidazolonepropionase: Arth_1313.
4) N-Formimino-L-glutamate <=> N-Formyl-L-glutamate. Reaction R02286. No gene is listed for this step.
5) N-Formyl-L-glutamate <=> L-Glutamate. Reaction R00525. No gene is listed for this step.
  Alternative to steps 4-5: N-Formimino-L-glutamate <=> L-Glutamate. N-Formimino-L-glutamate + H2O <=> L-Glutamate + Formamide (R02285, EC 3.5.3.8). Catalysed by formiminoglutamase: Arth_0379.

## UDP-Glc biosynthesis, Glc => UDP-Glc (module M00549, complete in this genome)
1) alpha-D-Glucose <=> alpha-D-Glucose 6-phosphate. Reaction R01786 (Arth_0183, Arth_1548, Arth_1710), as in step 1 of module M00001. Alternatively: Reaction R02189 (Arth_1588), as in step 1 of module M00001.
2) alpha-D-Glucose 6-phosphate <=> D-Glucose 1-phosphate. D-Glucose 1-phosphate <=> alpha-D-Glucose 6-phosphate (R00959, EC 5.4.2.2). Catalysed by phosphoglucomutase: Arth_0131.
3) D-Glucose 1-phosphate <=> UDP-glucose. UTP + D-Glucose 1-phosphate <=> Diphosphate + UDP-glucose (R00289, EC 2.7.7.9). Catalysed by UTP--glucose-1-phosphate uridylyltransferase: Arth_2864, Arth_3211.

## Glycine cleavage system (module M00621, complete in this genome)
1) Glycine + Lipoylprotein <=> [Protein]-S8-aminomethyldihydrolipoyllysine + CO2 (R03425, EC 1.4.4.2). Catalysed by glycine cleavage system P protein (glycine dehydrogenase): Arth_0764.
2) [Protein]-S8-aminomethyldihydrolipoyllysine + Tetrahydrofolate <=> Dihydrolipoylprotein + 5,10-Methylenetetrahydrofolate + Ammonia (R04125, EC 2.1.2.10). Catalysed by glycine cleavage system T protein (aminomethyltransferase): Arth_0765.
3) Dihydrolipoylprotein <=> Lipoylprotein. Dihydrolipoylprotein + NAD+ <=> Lipoylprotein + NADH + H+ (R03815, EC 1.8.1.4). Catalysed by dihydrolipoyl dehydrogenase: Arth_0665, Arth_1263, Arth_1612, Arth_4200, Arth_4300, Arth_4469.
4) From the substrate of step 2: Glycine + Tetrahydrofolate <=> Ammonia + 5,10-Methylenetetrahydrofolate. Glycine + Tetrahydrofolate + NAD+ <=> 5,10-Methylenetetrahydrofolate + Ammonia + CO2 + NADH + H+ (R01221, EC 1.4.1.27). Catalysed by glycine cleavage system P protein (glycine dehydrogenase): Arth_0764; dihydrolipoyl dehydrogenase: Arth_0665, Arth_1263, Arth_1612, Arth_4200, Arth_4300, Arth_4469; glycine cleavage system T protein (aminomethyltransferase): Arth_0765; glycine cleavage system H protein: Arth_0766, Arth_1540.

## Galactose degradation, Leloir pathway, galactose => alpha-D-glucose-1P (module M00632, complete in this genome)
1) D-Galactose <=> alpha-D-Galactose (R10619, EC 5.1.3.3). Catalysed by aldose 1-epimerase: Arth_1163, Arth_2432.
2) alpha-D-Galactose <=> alpha-D-Galactose 1-phosphate. ATP + alpha-D-Galactose <=> ADP + alpha-D-Galactose 1-phosphate (R01092, EC 2.7.1.6). Catalysed by galactokinase: Arth_1161.
3) alpha-D-Galactose 1-phosphate + UDP-glucose <=> UDP-alpha-D-galactose + D-Glucose 1-phosphate. UDP-glucose + alpha-D-Galactose 1-phosphate <=> D-Glucose 1-phosphate + UDP-alpha-D-galactose (R00955, EC 2.7.7.12). Catalysed by UDPglucose--hexose-1-phosphate uridylyltransferase: Arth_1162.
4) UDP-alpha-D-galactose <=> UDP-glucose. UDP-glucose <=> UDP-alpha-D-galactose (R00291, EC 5.1.3.2). Catalysed by UDP-glucose 4-epimerase: Arth_2810.

## Leucine biosynthesis, 2-oxoisovalerate => 2-oxoisocaproate (module M00432, complete in this genome)
1) 3-Methyl-2-oxobutanoic acid + Acetyl-CoA <=> alpha-Isopropylmalate. alpha-Isopropylmalate + CoA <=> Acetyl-CoA + 3-Methyl-2-oxobutanoic acid + H2O (R01213, EC 2.3.3.13). Catalysed by 2-isopropylmalate synthase: Arth_2226.
2) alpha-Isopropylmalate => (2R,3S)-3-Isopropylmalate. alpha-Isopropylmalate <=> 2-Isopropylmaleate + H2O (R03968, EC 4.2.1.33). Catalysed by 3-isopropylmalate/(R)-2-methylmalate dehydratase large subunit: Arth_2519; 3-isopropylmalate/(R)-2-methylmalate dehydratase small subunit: Arth_2518. Then: (2R,3S)-3-Isopropylmalate <=> 2-Isopropylmaleate + H2O (R04001, EC 4.2.1.33). Catalysed by 3-isopropylmalate/(R)-2-methylmalate dehydratase large subunit: Arth_2519; 3-isopropylmalate/(R)-2-methylmalate dehydratase small subunit: Arth_2518.
3) (2R,3S)-3-Isopropylmalate <=> 4-Methyl-2-oxopentanoate. (2R,3S)-3-Isopropylmalate + NAD+ <=> (2S)-2-Isopropyl-3-oxosuccinate + NADH + H+ (R04426, EC 1.1.1.85). Catalysed by 3-isopropylmalate dehydrogenase: Arth_2530. Then: 4-Methyl-2-oxopentanoate + CO2 <=> (2S)-2-Isopropyl-3-oxosuccinate (R01652). Non-enzymatic.

## dTDP-L-Rha biosynthesis, Glc-1P => dTDP-L-Rha (module M00793, complete in this genome)
1) D-Glucose 1-phosphate <=> dTDP-glucose. dTTP + D-Glucose 1-phosphate <=> Diphosphate + dTDP-glucose (R02328, EC 2.7.7.24). Catalysed by glucose-1-phosphate thymidylyltransferase: Arth_2688.
2) dTDP-glucose <=> dTDP-4-oxo-6-deoxy-D-glucose. dTDP-glucose <=> dTDP-4-oxo-6-deoxy-D-glucose + H2O (R06513, EC 4.2.1.46). Catalysed by dTDP-glucose 4,6-dehydratase: Arth_2679.
3) dTDP-4-oxo-6-deoxy-D-glucose <=> dTDP-4-dehydro-beta-L-rhamnose (R06514, EC 5.1.3.13). Catalysed by dTDP-4-dehydrorhamnose 3,5-epimerase/reductase: Arth_2678.
4) dTDP-4-dehydro-beta-L-rhamnose <=> dTDP-L-rhamnose. dTDP-L-rhamnose + NADP+ <=> dTDP-4-dehydro-beta-L-rhamnose + NADPH + H+ (R02777, EC 1.1.1.133). Catalysed by dTDP-4-dehydrorhamnose 3,5-epimerase/reductase: Arth_2678.

## Lipoic acid biosynthesis, plants and bacteria, octanoyl-ACP => dihydrolipoyl-E2/H (module M00881, complete in this genome)
1) Octanoyl-[acp] <=> [Lipoyl-carrier protein E2]-N6-octanoyl-L-lysine. Octanoyl-[acp] + Lipoyl-carrier protein E2 <=> [Lipoyl-carrier protein E2]-N6-octanoyl-L-lysine + Acyl-carrier protein (R12427, EC 2.3.1.181). Catalysed by lipoyl(octanoyl) transferase: Arth_1605.
2) [Lipoyl-carrier protein E2]-N6-octanoyl-L-lysine <=> Enzyme N6-(dihydrolipoyl)lysine. [Lipoyl-carrier protein E2]-N6-octanoyl-L-lysine + [Fe-S] cluster scaffold protein carrying a [4Fe-4S]2+ cluster + 2 S-Adenosyl-L-methionine + 2 Reduced [2Fe-2S] ferredoxin + 8 H+ <=> Enzyme N6-(dihydrolipoyl)lysine + [Fe-S] cluster scaffold protein + 2 Hydrogen sulfide + 4 Fe2+ + 2 L-Methionine + 2 5'-Deoxyadenosine + 2 Oxidized [2Fe-2S] ferredoxin (R12423, EC 2.8.1.8). Catalysed by lipoyl synthase: Arth_0062, Arth_1604.
3) From the substrate of step 1: Octanoyl-[acp] <=> [Glycine cleavage system H]-N6-octanoyl-L-lysine. Octanoyl-[acp] + Glycine cleavage system H <=> [Glycine cleavage system H]-N6-octanoyl-L-lysine + Acyl-carrier protein (R12428, EC 2.3.1.181). Catalysed by lipoyl(octanoyl) transferase: Arth_1605.
4) [Glycine cleavage system H]-N6-octanoyl-L-lysine <=> Dihydrolipoylprotein. [Glycine cleavage system H]-N6-octanoyl-L-lysine + [Fe-S] cluster scaffold protein carrying a [4Fe-4S]2+ cluster + 2 S-Adenosyl-L-methionine + 2 Reduced [2Fe-2S] ferredoxin + 8 H+ <=> Dihydrolipoylprotein + [Fe-S] cluster scaffold protein + 2 Hydrogen sulfide + 4 Fe2+ + 2 L-Methionine + 2 5'-Deoxyadenosine + 2 Oxidized [2Fe-2S] ferredoxin (R12424, EC 2.8.1.8). Catalysed by lipoyl synthase: Arth_0062, Arth_1604.

## Serine biosynthesis, glycerate-3P => serine (module M00020, complete in this genome)
1) 3-Phospho-D-glycerate <=> 3-Phosphonooxypyruvate. 3-Phospho-D-glycerate + NAD+ <=> 3-Phosphonooxypyruvate + NADH + H+ (R01513, EC 1.1.1.95). Catalysed by D-3-phosphoglycerate dehydrogenase / 2-oxoglutarate reductase: Arth_2536.
2) 3-Phosphonooxypyruvate <=> O-Phospho-L-serine. O-Phospho-L-serine + 2-Oxoglutarate <=> 3-Phosphonooxypyruvate + L-Glutamate (R04173, EC 2.6.1.52). Catalysed by phosphoserine aminotransferase: Arth_0793.
3) O-Phospho-L-serine <=> L-Serine. O-Phospho-L-serine + H2O <=> L-Serine + Orthophosphate (R00582, EC 3.1.3.3). Catalysed by phosphoserine phosphatase: Arth_2123.

## Proline biosynthesis, glutamate => proline (module M00015, complete in this genome)
1) L-Glutamate <=> L-Glutamyl 5-phosphate. ATP + L-Glutamate <=> ADP + L-Glutamyl 5-phosphate (R00239, EC 2.7.2.11). Catalysed by glutamate 5-kinase: Arth_2388.
2) L-Glutamyl 5-phosphate <=> L-Glutamate 5-semialdehyde. L-Glutamate 5-semialdehyde + Orthophosphate + NADP+ <=> L-Glutamyl 5-phosphate + NADPH + H+ (R03313, EC 1.2.1.41). Catalysed by glutamate-5-semialdehyde dehydrogenase: Arth_2387.
3) L-Glutamate 5-semialdehyde <=> (S)-1-Pyrroline-5-carboxylate. L-Glutamate 5-semialdehyde <=> (S)-1-Pyrroline-5-carboxylate + H2O (R03314). Non-enzymatic.
4) (S)-1-Pyrroline-5-carboxylate <=> L-Proline. L-Proline + NADP+ <=> (S)-1-Pyrroline-5-carboxylate + NADPH + H+ (R01251, EC 1.5.1.2). Catalysed by pyrroline-5-carboxylate reductase: Arth_3348.

## Assimilatory nitrate reduction, nitrate => ammonia (module M00531, complete in this genome)
1) Nitrate <=> Nitrite. Nitrite + Acceptor + H2O <=> Nitrate + Reduced acceptor (R00798, EC 1.7.99.-). Catalysed by assimilatory nitrate reductase electron transfer subunit: Arth_1266; nitrate reductase / nitrite oxidoreductase, alpha subunit: Arth_0314; nitrate reductase / nitrite oxidoreductase, beta subunit: Arth_0315; assimilatory nitrate reductase catalytic subunit: Arth_1267; nitrate reductase gamma subunit: Arth_0317.
2) Nitrite <=> Ammonia. Ammonia + 3 NAD+ + 2 H2O <=> Nitrite + 3 NADH + 3 H+ (R00787, EC 1.7.1.15, 1.7.1.4). Catalysed by nitrite reductase (NADH) large subunit: Arth_1258; nitrite reductase (NADH) small subunit: Arth_1259; nitrite reductase [NAD(P)H] small subunit: Arth_3274; nitrite reductase [NAD(P)H] large subunit: Arth_3275. Alternatively: Ammonia + 3 NADP+ + 2 H2O <=> Nitrite + 3 NADPH + 3 H+ (R00789, EC 1.7.1.4). Catalysed by nitrite reductase [NAD(P)H] small subunit: Arth_3274; nitrite reductase [NAD(P)H] large subunit: Arth_3275.

## Arginine biosynthesis, ornithine => arginine (module M00844, complete in this genome)
1) Carbamoyl phosphate + L-Ornithine <=> L-Citrulline. Carbamoyl phosphate + L-Ornithine <=> Orthophosphate + L-Citrulline (R01398, EC 2.1.3.3). Catalysed by ornithine carbamoyltransferase: Arth_1500.
2) L-Citrulline + L-Aspartate <=> N-(L-Arginino)succinate. ATP + L-Citrulline + L-Aspartate <=> AMP + Diphosphate + N-(L-Arginino)succinate (R01954, EC 6.3.4.5). Catalysed by argininosuccinate synthase: Arth_1502.
3) N-(L-Arginino)succinate <=> L-Arginine + Fumarate. N-(L-Arginino)succinate <=> Fumarate + L-Arginine (R01086, EC 4.3.2.1). Catalysed by argininosuccinate lyase: Arth_1503.

## GDP-Man biosynthesis, Fru-6P => GDP-Man (module M01000, complete in this genome)
1) D-Fructose 6-phosphate <=> D-Mannose 6-phosphate. D-Mannose 6-phosphate <=> D-Fructose 6-phosphate (R00772, EC 5.3.1.8). Catalysed by mannose-6-phosphate isomerase: Arth_1186.
2) D-Mannose 6-phosphate <=> D-Mannose 1-phosphate (R01818, EC 5.4.2.8). Catalysed by phosphomannomutase: Arth_0671, Arth_1260, Arth_1952.
3) D-Mannose 1-phosphate <=> GDP-mannose. GTP + D-Mannose 1-phosphate <=> Diphosphate + GDP-mannose (R00885, EC 2.7.7.13). Catalysed by mannose-1-phosphate guanylyltransferase: Arth_1132.

## Cysteine biosynthesis, serine => cysteine (module M00021, complete in this genome)
1) L-Serine <=> O-Acetyl-L-serine. L-Serine + Acetyl-CoA <=> O-Acetyl-L-serine + CoA (R00586, EC 2.3.1.30). Catalysed by serine O-acetyltransferase: Arth_2447.
2) O-Acetyl-L-serine + Hydrogen sulfide <=> L-Cysteine. O-Acetyl-L-serine + Hydrogen sulfide <=> L-Cysteine + Acetate (R00897, EC 2.5.1.47). Catalysed by cysteine synthase: Arth_2446, Arth_2636.

## Phosphate acetyltransferase-acetate kinase pathway, acetyl-CoA => acetate (module M00579, complete in this genome)
1) Acetyl-CoA <=> Acetyl phosphate. Acetyl-CoA + Orthophosphate <=> CoA + Acetyl phosphate (R00230, EC 2.3.1.8). Catalysed by phosphate acetyltransferase: Arth_3240.
2) Acetyl phosphate <=> Acetate. ATP + Acetate <=> ADP + Acetyl phosphate (R00315, EC 2.7.2.1). Catalysed by acetate kinase: Arth_3238.

## Glycogen degradation, glycogen => glucose-6P (module M00855, complete in this genome)
1) Starch <=> D-Glucose 1-phosphate. Starch + Orthophosphate <=> Amylose + D-Glucose 1-phosphate (R02111, EC 2.4.1.1). Catalysed by glycogen phosphorylase: Arth_0736; 4-alpha-glucanotransferase: Arth_2153; glycogen debranching enzyme: Arth_0733.
2) D-Glucose 1-phosphate <=> D-Glucose 6-phosphate (R08639, EC 5.4.2.2). Catalysed by phosphoglucomutase: Arth_0131.
